A KEGG organism pathway
Organism: Canis lupus dingo (dingo) (Eukaryotes > Animals > Mammals > Carnivora)
Genes are placed on KEGG's reference pathway by orthology. The organism may not use every step.

Interactions and regulation (reference wiring, genes placed by orthology)
- SHH inhibits PTCH1.
- TP53 has lost its interaction with CDKN1A, GADD45A/GADD45G/GADD45B, BAX, BAK1, DDB2 and POLK.
- SMO activates SUFU.
- SUFU has lost its interaction with GLI1/GLI2/GLI3.
- GLI1/GLI2/GLI3 induces expression of BMP2/BMP4, HHIP, GLI1, PTCH1/PTCH2 and WNT2B group (WNT2B, WNT2, WNT3, WNT3A, WNT4, WNT5A, WNT5B, WNT6, WNT7A, WNT7B, WNT8A, WNT8B, WNT9B, WNT9A, WNT10A, WNT10B, WNT11, WNT16, WNT1).
- WNT2B group activates FZD2 group (FZD2, FZD3, FZD4, FZD5, FZD8, FZD6, FZD7, FZD1, FZD9, FZD10).
- FZD2 group activates DVL1/DVL2/DVL3.
- DVL1/DVL2/DVL3 inhibits GSK3B.
- GSK3B inhibits CTNNB1.
- CTNNB1 activates TCF7 group (TCF7, TCF7L1, TCF7L2, LEF1).
- KIF7 binds SUFU.

Genes
- WNT2B (112663902): protein Wnt-2b [K00182]
- WNT2 (112670801): protein Wnt-2 isoform X2 [K00182]
- WNT3 (112652965): proto-oncogene Wnt-3 [K00312]
- WNT3A (112665303): protein Wnt-3a [K00312]
- WNT4 (112660019): protein Wnt-4 isoform X1 [K00408]
- WNT5A (112665934): protein Wnt-5a isoform X1 [K00444]
- WNT5B (112668992): protein Wnt-5b [K00444]
- WNT6 (112656503): protein Wnt-6 [K00445]
- WNT7A (112660989): protein Wnt-7a isoform X1 [K00572]
- WNT7B (112666027): protein Wnt-7b isoform X5 [K00572]
- WNT8A (112650067): protein Wnt-8a isoform X1 [K00714]
- WNT8B (112672198): protein Wnt-8b [K00714]
- WNT9B (112652984): protein Wnt-9b [K01064]
- WNT9A (112665302): protein Wnt-9a [K01064]
- WNT10A (112656502): protein Wnt-10a [K01357]
- WNT10B (112678278): protein Wnt-10b isoform X2 [K01357]
- WNT11 (112642157): protein Wnt-11 [K01384]
- WNT16 (112678075): protein Wnt-16 [K01558]
- APC (112653650): adenomatous polyposis coli protein isoform X1 [K02085]
- APC2 (112666189): adenomatous polyposis coli protein 2 isoform X3 [K02085]
- CTNNB1 (112668716): catenin beta-1 isoform X1 [K02105]
- AXIN1 (112640639): axin-1 isoform X2 [K02157]
- BAX (112645177): apoptosis regulator BAX [K02159]
- FZD2 (112655297): frizzled-2 [K02235]
- FZD3 (112669675): frizzled-3 isoform X1 [K02329]
- DVL1 (112647012): segment polarity protein dishevelled homolog DVL-1 isoform X1 [K02353]
- DVL2 (112647486): segment polarity protein dishevelled homolog DVL-2 isoform X1 [K02353]
- DVL3 (112662657): segment polarity protein dishevelled homolog DVL-3 isoform X2 [K02353]
- FZD4 (112642049): frizzled-4 [K02354]
- FZD5 (112656460): frizzled-5 [K02375]
- FZD8 (112678994): frizzled-8 [K02375]
- FZD6 (112662097): frizzled-6 isoform X1 [K02376]
- FZD7 (112656639): frizzled-7 [K02432]
- FZD1 (112674955): frizzled-1 [K02432]
- TCF7 (112650538): transcription factor 7 isoform X3 [K02620]
- FZD9 (112646159): frizzled-9 [K02842]
- FZD10 (112676414): frizzled-10 [K02842]
- GSK3B (112677588): glycogen synthase kinase-3 beta isoform X3 [K03083; EC 2.7.11.26]
- WNT1 (112678279): proto-oncogene Wnt-1 isoform X1 [K03209]
- POLK (112653354): DNA polymerase kappa isoform X1 [K03511; EC 2.7.7.7]
- AXIN2 (112652925): axin-2 isoform X1 [K04385]
- GADD45A (112641088): growth arrest and DNA damage-inducible protein GADD45 alpha [K04402]
- GADD45G (112644859): growth arrest and DNA damage-inducible protein GADD45 gamma [K04402]
- GADD45B (112666236): growth arrest and DNA damage-inducible protein GADD45 beta [K04402]
- TP53 (112647438): cellular tumor antigen p53 [K04451]
- TCF7L1 (112664304): transcription factor 7-like 1 [K04490]
- TCF7L2 (112672346): transcription factor 7-like 2 isoform X1 [K04491]
- LEF1 (112671621): lymphoid enhancer-binding factor 1 isoform X1 [K04492]
- BMP4 (112657550): bone morphogenetic protein 4 isoform X1 [K04662]
- PTCH1 (112644598): protein patched homolog 1 isoform X1 [K06225]
- SMO (112675071): smoothened homolog isoform X1 [K06226]
- SUFU (112672252): suppressor of fused [K06229]
- GLI3 (112661259): transcriptional activator GLI3 isoform X1 [K06230]
- HHIP (112654367): hedgehog interacting protein [K06231]
- CDKN1A (112641497): cyclin-dependent kinase inhibitor 1 [K06625]
- DDB2 (112663311): DNA damage-binding protein 2 isoform X2 [K10140]
- PTCH2 (112642594): patched 2 [K11101]
- SHH (112663058): sonic hedgehog protein [K11988]
- BAK1 (112641425): bcl-2 homologous antagonist/killer isoform X1 [K14021]
- GLI1 (112677974): zinc finger protein GLI1 isoform X1 [K16797]
- GLI2 (112647793): zinc finger protein GLI2 [K16798]
- KIF7 (112653244): kinesin-like protein KIF7 [K18806]
- BMP2 (112673617): bone morphogenetic protein 2 isoform X3 [K21283]

Name of this pathway: Basal cell carcinoma - Canis lupus dingo (dingo)
KEGG pathway clud05217
Class: Human Diseases > Cancer: specific types

Cancer of the skin is the most common cancer in Caucasians and basal cell carcinomas (BCC) account for 90% of all skin cancers. The vast majority of BCC cases are sporadic, though there is a rare familial syndrome basal cell nevus syndrome (BCNS, or Gorlin syndrome) that predisposes to development of BCC. In addition, there is strong epidemiological and genetic evidence that demonstrates UV exposure as a risk factor of prime importance. The development of basal cell carcinoma is associated with constitutive activation of sonic hedgehog signaling. The mutations in SMOH, PTCH1, and SHH in BCCs result in continuous activation of target genes. At a cellular level, sonic hedgehog signaling promotes cell proliferation. Mutations in TP53 are also found with high frequency (>50%) in sporadic BCC.
